Cardiolipin Biosynthesis CL(i-12:0/a-15:0/a-15:0/i-19:0)[rac] (SMP0591796)

Organism: Rattus norvegicus
Category: Metabolite Pathway / Metabolic
Propagated by homology from SMP0362615

Summary
Cardiolipin (CL) is an important component of the inner mitochondrial membrane where it constitutes about 20% of the total lipid composition. It is essential for the optimal function of numerous enzymes that are involved in mitochondrial energy metabolism (Wikipedia). Cardiolipin biosynthesis occurs mainly in the mitochondria, but there also exists an alternative synthesis route for CDP-diacylglycerol that takes place in the endoplasmic reticulum. This second route may supplement this pathway. All membrane-localized enzymes are coloured dark green in the image. First, dihydroxyacetone phosphate (or glycerone phosphate) from glycolysis is used by the cytosolic enzyme glycerol-3-phosphate dehydrogenase [NAD(+)] to synthesize sn-glycerol 3-phosphate. Second, the mitochondrial outer membrane enzyme glycerol-3-phosphate acyltransferase esterifies an acyl-group to the sn-1 position of sn-glycerol 3-phosphate to form 1-acyl-sn-glycerol 3-phosphate (lysophosphatidic acid or LPA). Third, the enzyme 1-acyl-sn-glycerol-3-phosphate acyltransferase converts LPA into phosphatidic acid (PA or 1,2-diacyl-sn-glycerol 3-phosphate) by esterifying an acyl-group to the sn-2 position of the glycerol backbone. PA is then transferred to the inner mitochondrial membrane to continue cardiolipin synthesis. Fourth, magnesium-dependent phosphatidate cytidylyltransferase catalyzes the conversion of PA into CDP-diacylglycerol. Fifth, CDP-diacylglycerol--glycerol-3-phosphate 3-phosphatidyltransferase synthesizes phosphatidylglycerophosphate (PGP). Sixth, phosphatidylglycerophosphatase and protein-tyrosine phosphatase dephosphorylates PGP to form phosphatidylglycerol (PG). Last, cardiolipin synthase catalyzes the synthesis of cardiolipin by transferring a phosphatidyl group from a second CDP-diacylglycerol to PG. It requires a divalent metal cation cofactor.

References
PMID 15057822, PMID 22673903, PMID 15489334, PMID 15632090